Cardiolipin Biosynthesis CL(i-13:0/i-18:0/18:2(9Z,11Z)/i-19:0) (SMP0058850, PW059779)

Organism: Homo sapiens
Category: Disease

Description:
Cardiolipin (CL) is an important component of the inner mitochondrial membrane where it constitutes about 20% of the total lipid composition. It is essential for the optimal function of numerous enzymes that are involved in mitochondrial energy metabolism. (Wikipedia) Cardiolipin biosynthesis occurs mainly in the mitochondria, but there also exists an alternative synthesis route for CDP-diacylglycerol that takes place in the endoplasmic reticulum. This second route may supplement this pathway. All membrane-localized enzymes are coloured dark green in the image. First, dihydroxyacetone phosphate (or glycerone phosphate) from glycolysis is used by the cytosolic enzyme glycerol-3-phosphate dehydrogenase [NAD(+)] to synthesize sn-glycerol 3-phosphate. Second, the mitochondrial outer membrane enzyme glycerol-3-phosphate acyltransferase esterifies an acyl-group to the sn-1 position of sn-glycerol 3-phosphate to form 1-acyl-sn-glycerol 3-phosphate (lysophosphatidic acid or LPA). Third, the enzyme 1-acyl-sn-glycerol-3-phosphate acyltransferase converts LPA into phosphatidic acid (PA or 1,2-diacyl-sn-glycerol 3-phosphate) by esterifying an acyl-group to the sn-2 position of the glycerol backbone. PA is then transferred to the inner mitochondrial membrane to continue cardiolipin synthesis. Fourth, magnesium-dependent phosphatidate cytidylyltransferase catalyzes the conversion of PA into CDP-diacylglycerol. Fifth, CDP-diacylglycerol--glycerol-3-phosphate 3-phosphatidyltransferase synthesizes phosphatidylglycerophosphate (PGP). Sixth, phosphatidylglycerophosphatase and protein-tyrosine phosphatase dephosphorylates PGP to form phosphatidylglycerol (PG). Last, cardiolipin synthase catalyzes the synthesis of cardiolipin by transferring a phosphatidyl group from a second CDP-diacylglycerol to PG. It requires a divalent metal cation cofactor. Newly synthesized cardiolipins undergo remodeling, a process carried out by the enzyme tafazzin. A mutated tafazzin gene disrupts this post-synthetic remodeling and causes Barth syndrome (BTHS), an X-linked human disease (PMID: 16973164). BTHS patients seem to lack acyl specificity and consequently, many potential cardiolipin species can exist (PMID: 16226238).

Reactions and transport:
1. NADH + Dihydroxyacetone phosphate + Hydrogen Ion => NAD + Glycerol 3-phosphate; catalyst: Glycerol-3-phosphate dehydrogenase [NAD(+)], cytoplasmic (GPD1)
2. Isotridecanoyl-CoA + Glycerol 3-phosphate => Coenzyme A + LPA(i-13:0/0:0); catalyst: Glycerol-3-phosphate acyltransferase 1, mitochondrial (GPAM)
3. LPA(i-13:0/0:0) + Isooctadecanoyl-CoA => Coenzyme A + PA(i-13:0/i-18:0); catalyst: 1-acyl-sn-glycerol-3-phosphate acyltransferase epsilon (AGPAT5)
4. Cytidine triphosphate + PA(i-13:0/i-18:0) => CDP-DG(i-13:0/i-18:0) + Pyrophosphate; catalyst: Phosphatidate cytidylyltransferase 2 (CDS2); EC 2.7.7.41
5. CDP-DG(i-13:0/i-18:0) + Glycerol 3-phosphate => Cytidine monophosphate + PGP(i-13:0/i-18:0); catalyst: CDP-diacylglycerol--glycerol-3-phosphate 3-phosphatidyltransferase, mitochondrial (PGS1); EC 2.7.8.5
6. PGP(i-13:0/i-18:0) + Water => PG(i-13:0/i-18:0) + Phosphate; catalyst: Phosphatidylglycerophosphatase and protein-tyrosine phosphatase 1 (PTPMT1)
7. PG(i-13:0/i-18:0) + CDP-DG(18:2(9Z,11Z)/i-19:0) => Cytidine monophosphate + CL(i-13:0/i-18:0/18:2(9Z,11Z)/i-19:0); catalyst: Cardiolipin synthase (CRLS1)

Linked pathways:
Glycolysis via Dihydroxyacetone phosphate

Proteins:
Phosphatidate cytidylyltransferase 2 (CDS2, O95674); Cardiolipin synthase (CRLS1, Q9UJA2); CDP-diacylglycerol--glycerol-3-phosphate 3-phosphatidyltransferase, mitochondrial (PGS1, Q32NB8); Glycerol-3-phosphate acyltransferase 1, mitochondrial (GPAM, Q9HCL2); Glycerol-3-phosphate dehydrogenase [NAD(+)], cytoplasmic (GPD1, P21695); Phosphatidylglycerophosphatase and protein-tyrosine phosphatase 1 (PTPMT1, Q8WUK0); 1-acyl-sn-glycerol-3-phosphate acyltransferase epsilon (AGPAT5, Q9NUQ2)

Metabolites:
CDP-DG(18:2(9Z,11Z)/i-19:0); CDP-DG(i-13:0/i-18:0); CL(i-13:0/i-18:0/18:2(9Z,11Z)/i-19:0); Coenzyme A; Cytidine monophosphate; Cytidine triphosphate; Dihydroxyacetone phosphate; Glycerol 3-phosphate; Hydrogen Ion; Isooctadecanoyl-CoA; Isotridecanoyl-CoA; LPA(i-13:0/0:0); NAD; NADH; PA(i-13:0/i-18:0); PG(i-13:0/i-18:0); PGP(i-13:0/i-18:0); Phosphate; Pyrophosphate; Water

References:
PMID 16678169, PMID 21173190, PMID 22409430, PMID 18238778, PMID 16460752, PMID 24549054, PMID 7772607, PMID 14702039, PMID 17974005